One subsystem of Latilactobacillus_fuchuensis_ELA214068_testmultiplegenomes (TheMEMOLab/SalmonMicrobialGenomeAtlas_SMGA), a genome-scale metabolic model of Latilactobacillus fuchuensis: 9 reactions and 8 genes.
The model file names no subsystems; reactions are grouped by the subsystem or pathway that their identifiers have in BiGG, VMH, KEGG or MetaCyc, so a group may be only a fragment of its pathway.

reaction | equation | compartment | EC | gene rule | PMID
5 6 7 8 tetrahydrofolate NADP plus oxidoreductase | NADP+ + 5,6,7,8-Tetrahydrofolate <=> H+ + NADPH + 7,8-Dihydrofolate | cytosol | 1.5.1.3 | Latilactobacillus_fuchuensis_ELA214068__testmultiplegenomes.RAST.CDS.713 or Latilactobacillus_fuchuensis_ELA214068__testmultiplegenomes.RAST.CDS.724 or Latilactobacillus_fuchuensis_ELA214068__testmultiplegenomes.RAST.CDS.532 | -
dihydrofolate NADP plus oxidoreductase | NADP+ + 7,8-Dihydrofolate <=> H+ + NADPH + Folate | cytosol | 1.5.1.3 | Latilactobacillus_fuchuensis_ELA214068__testmultiplegenomes.RAST.CDS.724 or Latilactobacillus_fuchuensis_ELA214068__testmultiplegenomes.RAST.CDS.532 or Latilactobacillus_fuchuensis_ELA214068__testmultiplegenomes.RAST.CDS.713 | -
Formate tetrahydrofolate ligase ADP forming | ATP + Formate + 5,6,7,8-Tetrahydrofolate => ADP + Phosphate + 10-Formyltetrahydrofolate | cytosol | 6.3.4.3 | Latilactobacillus_fuchuensis_ELA214068__testmultiplegenomes.RAST.CDS.256 | -
5 10 Methenyltetrahydrofolate 5 hydrolase decyclizing | H2O + 5,10-Methenyltetrahydrofolate <=> H+ + 10-Formyltetrahydrofolate | cytosol | 3.5.4.9 | Latilactobacillus_fuchuensis_ELA214068__testmultiplegenomes.RAST.CDS.1243 | -
5 10 methylenetetrahydrofolate NADP plus oxidoreductase | NADP+ + 5,10-Methylenetetrahydrofolate <=> NADPH + 5,10-Methenyltetrahydrofolate | cytosol | 1.5.1.5 | Latilactobacillus_fuchuensis_ELA214068__testmultiplegenomes.RAST.CDS.1243 | -
S Aminomethyldihydrolipoylprotein 6S tetrahydrofolate aminomethyltransferase ammonia forming | H2O + 5,10-Methenyltetrahydrofolate <=> H+ + 5-Formyltetrahydrofolate | cytosol | 2.1.2.10 | Latilactobacillus_fuchuensis_ELA214068__testmultiplegenomes.RAST.CDS.59 | -
5 Formyltetrahydrofolate cyclo ligase ADP forming | ATP + 5-Formyltetrahydrofolate => ADP + Phosphate + 5,10-Methenyltetrahydrofolate | cytosol | 6.3.3.2 | Latilactobacillus_fuchuensis_ELA214068__testmultiplegenomes.RAST.CDS.1439 | -
R04326 | 2 H+ + 5,6,7,8-Tetrahydrofolate + N2-Formyl-N1-(5-phospho-D-ribosyl)glycinamide <=> H2O + 5,10-Methenyltetrahydrofolate + N1-(5-Phospho-D-ribosyl)glycinamide | cytosol | 2.1.2.2 | Latilactobacillus_fuchuensis_ELA214068__testmultiplegenomes.RAST.CDS.1254 | -
5 methyltetrahydrofolate NADP plus oxidoreductase | H+ + NADPH + 5,10-Methylenetetrahydrofolate => NADP+ + 5-Methyltetrahydrofolate | cytosol | 1.5.1.20 | unknown gene | -

Genes: Latilactobacillus_fuchuensis_ELA214068__testmultiplegenomes.RAST.CDS.713, Latilactobacillus_fuchuensis_ELA214068__testmultiplegenomes.RAST.CDS.724, Latilactobacillus_fuchuensis_ELA214068__testmultiplegenomes.RAST.CDS.532, Latilactobacillus_fuchuensis_ELA214068__testmultiplegenomes.RAST.CDS.256, Latilactobacillus_fuchuensis_ELA214068__testmultiplegenomes.RAST.CDS.1243, Latilactobacillus_fuchuensis_ELA214068__testmultiplegenomes.RAST.CDS.59, Latilactobacillus_fuchuensis_ELA214068__testmultiplegenomes.RAST.CDS.1439, Latilactobacillus_fuchuensis_ELA214068__testmultiplegenomes.RAST.CDS.1254

Subsystem: One carbon pool by folate